output_orthofinder_from_UTI89 (PaulineGHG/aucomana), a genome-scale metabolic model of an organism or community that the file does not name: subsystems with one or two reactions (part 4 of 6)

tetrahydromethanopterin biosynthesis
- D-erythro-7,8-dihydroneopterin -> 6-(hydroxymethyl)-7,8-dihydropterin + glycolaldehyde in the cytosol. dihydroneopterin aldolase, encoded by LF82_0722.
- 6-[1-hydroxyethyl]-7-methyl-7,8-dihydropterin + ATP -> [1-(2-amino-7-methyl-4-oxo-7,8-dihydro-3H-pteridin-6-yl)]ethyl diphosphate + AMP + H+ in the cytosol. 2-amino-4-hydroxy-6- hydroxymethyldihydropteridine pyrophosphokinase, encoded by LF82_0726.

6-hydroxymethyl-dihydropterin diphosphate biosynthesis V (Pyrococcus)
- 6-(hydroxymethyl)-7,8-dihydropterin + ATP -> H+ + (7,8-dihydropterin-6-yl)methyl diphosphate + AMP in the cytosol. 2-amino-4-hydroxy-6- hydroxymethyldihydropteridine pyrophosphokinase, encoded by LF82_0726.

acyl carrier protein activation
- all apo-acyl carrier proteins + CoA -> adenosine 3',5'-bisphosphate + all holo-acyl carrier proteins + H+ in the cytosol. holo-[acyl-carrier protein] synthase, encoded by (LF82_0023) or (LF82_0022).

S-adenosyl-L-methionine cycle II
- 5-methyltetrahydropteroyl tri-L-glutamate + L-homocysteine -> tetrahydropteroyl tri-L-glutamate + L-methionine in the cytosol. 5-methyltetrahydropteroyltriglutamate-- homocysteine methyltransferase, encoded by LF82_1320.
- ATP + H2O + L-methionine -> S-adenosyl-L-methionine + phosphate + diphosphate in the cytosol. S-adenosylmethionine synthetase, encoded by LF82_1326.

L-methionine biosynthesis III
- 5-methyltetrahydropteroyl tri-L-glutamate + L-homocysteine -> tetrahydropteroyl tri-L-glutamate + L-methionine in the cytosol. 5-methyltetrahydropteroyltriglutamate-- homocysteine methyltransferase, encoded by LF82_1320.
- L-homocysteine + a 5-methyltetrahydrofolate -> L-methionine + a tetrahydrofolate in the cytosol. regulator for metE and MetH, encoded by (LF82_1323) or (LF82_1330).

L-methionine salvage from L-homocysteine
- L-homocysteine + a 5-methyltetrahydrofolate -> L-methionine + a tetrahydrofolate in the cytosol. regulator for metE and MetH, encoded by (LF82_1323) or (LF82_1330).

L-homocysteine biosynthesis
- L-homoserine + acetyl-CoA <-> O-acetyl-L-homoserine + CoA in the cytosol. polysialic acid capsule synthesis protein KpsF, encoded by LF82_461.

L-threonine biosynthesis
- L-homoserine + ATP -> H+ + O-phospho-L-homoserine + ADP in the cytosol. homoserine kinase, encoded by (LF82_1832) or (LF82_2260).
- O-phospho-L-homoserine + H2O -> phosphate + L-threonine in the cytosol. threonine synthase, encoded by LF82_2261.

L-glutamate degradation VII (to butanoate)
- H2 + 2 an oxidized ferredoxin [iron-sulfur] cluster <-> 2 a reduced ferredoxin [iron-sulfur] cluster + 2 H+ in the cytosol. electron transport protein HydN, encoded by (LF82_1062) or (LF82_1057) or (LF82_1072) or (LF82_1050) or (LF82_1049).
- 2 an oxidized ferredoxin [iron-sulfur] cluster + pyruvate + CoA <-> acetyl-CoA + CO2 + 2 a reduced ferredoxin [iron-sulfur] cluster + H+ in the cytosol. putative electron transport protein YccM, encoded by LF82_2692.

hydrogen production III
- H2 + 2 an oxidized ferredoxin [iron-sulfur] cluster <-> 2 a reduced ferredoxin [iron-sulfur] cluster + 2 H+ in the cytosol. electron transport protein HydN, encoded by (LF82_1062) or (LF82_1057) or (LF82_1072) or (LF82_1050) or (LF82_1049).

hydrogen production VIII
- H2 + 2 an oxidized ferredoxin [iron-sulfur] cluster <-> 2 a reduced ferredoxin [iron-sulfur] cluster + 2 H+ in the cytosol. electron transport protein HydN, encoded by (LF82_1062) or (LF82_1057) or (LF82_1072) or (LF82_1050) or (LF82_1049).

4-hydroxymandelate degradation
- (R)-4-hydroxymandelate -> (S)-4-hydroxymandelate in the cytosol. hydroxymandelate racemase, encoded by (LF82_2027) or (LF82_3043).

mono-trans, poly-cis decaprenyl phosphate biosynthesis
- isopentenyl diphosphate <-> prenyl diphosphate in the cytosol. isopentenyl-diphosphate delta-isomerase, encoded by LF82_1088.

salicylate biosynthesis I
- chorismate <-> isochorismate in the cytosol. menaquinone-specific isochorismate synthase, encoded by (LF82_1315) or (LF82_0565).

CMP-8-amino-3,8-dideoxy-D-manno-octulosonate biosynthesis
- D-arabinofuranose 5-phosphate + phosphoenolpyruvate + H2O -> 3-deoxy-D-manno-octulosonate 8-phosphate + phosphate in the cytosol. 2-dehydro-3-deoxyphosphooctulonate aldolase, encoded by LF82_1150.

Entner-Doudoroff shunt
- D-gluconate 6-phosphate -> H2O + 2-dehydro-3-deoxy-D-gluconate 6-phosphate in the cytosol. phosphogluconate dehydratase, encoded by LF82_0547.
- 2-dehydro-3-deoxy-D-gluconate 6-phosphate -> pyruvate + D-glyceraldehyde 3-phosphate in the cytosol. 2-keto-3-deoxygluconate 6-phosphate aldolase, encoded by (LF82_0546) or (LF82_599).

D-glucosaminate degradation
- 2-dehydro-3-deoxy-D-gluconate 6-phosphate -> pyruvate + D-glyceraldehyde 3-phosphate in the cytosol. 2-keto-3-deoxygluconate 6-phosphate aldolase, encoded by (LF82_0546) or (LF82_599).
- an [HPr protein]-Nπ-phospho-L-histidine [cytosol] + 2-amino-2-deoxy-D-gluconate [extracellular] -> 2-amino-2-deoxy-D-gluconate 6-phosphate [cytosol] + an [HPr]-L-histidine [cytosol]. putative conserved protein, encoded by (LF82_0747) or (LF82_569) or (LF82_0291) or (LF82_585) or (LF82_0750) or (LF82_570) or (LF82_0743) or (LF82_257) or (LF82_722) or (LF82_2171) or (LF82_635) or (LF82_775 and LF82_796) or (LF82_0809) or (LF82_0751) or (LF82_0808 and LF82_323) or (LF82_0742) or (LF82_1423) or (LF82_2170) or (LF82_325 and LF82_536 and LF82_322) or (LF82_1767) or (LF82_1272) or (LF82_255) or (LF82_0328) or (LF82_0047) or (LF82_1771) or (LF82_1267) or (LF82_0327) or (LF82_0045) or (LF82_0227) or (LF82_1768) or (LF82_0051) or (LF82_0046) or (LF82_1443) or (LF82_2479) or (LF82_514) or (LF82_1770) or (LF82_326 and LF82_535) or (LF82_0292) or (LF82_2173) or (LF82_0159) or (LF82_450) or (LF82_256) or (LF82_0746) or (LF82_0357) or (LF82_1406) or (LF82_0748) or (LF82_0810) or (LF82_1271) or (LF82_0290) or (LF82_1273) or (LF82_0749).

2-deoxy-D-glucose 6-phosphate degradation
- 2-deoxy-D-gluconate + NAD+ -> 3-dehydro-2-deoxy-D-gluconate + NADH + H+ in the cytosol. 2-deoxy-D-gluconate 3-dehydrogenase, encoded by LF82_1154.

lactose degradation II
- 3'-ketolactose + H2O -> 3-keto-β-D-galactose + D-glucopyranose in the cytosol. beta-galactosidase, encoded by (LF82_0539) or (LF82_1168) or (LF82_0540).

UDP-N-acetyl-D-galactosamine biosynthesis III
- D-glucopyranose 6-phosphate <-> β-D-fructofuranose 6-phosphate in the cytosol. glucose-6-phosphate isomerase, encoded by LF82_1629.
- β-D-fructofuranose 6-phosphate + L-glutamine <-> D-glucosamine 6-phosphate + L-glutamate in the cytosol. L-glutamine:D-fructose-6-phosphate aminotransferase, encoded by LF82_0844.

CMP-legionaminate biosynthesis I
- β-D-fructofuranose 6-phosphate + L-glutamine <-> D-glucosamine 6-phosphate + L-glutamate in the cytosol. L-glutamine:D-fructose-6-phosphate aminotransferase, encoded by LF82_0844.

methylglyoxal degradation V
- (S)-lactaldehyde + H2O + NAD+ -> (S)-lactate + NADH + 2 H+ in the cytosol. aldehyde dehydrogenase A, encoded by LF82_0064.
- (S)-lactate + 2 an oxidized c-type cytochrome -> pyruvate + 2 a reduced c-type cytochrome + 2 H+ in the cytosol. L-lactate dehydrogenase, encoded by LF82_1207.

pyruvate fermentation to propanoate II (acrylate pathway)
- propanoyl-CoA + (R)-lactate <-> propanoate + (R)-lactoyl-CoA in the cytosol. hypothetical protein YdiF, encoded by LF82_2872.
- acetyl-CoA + propanoate <-> acetate + propanoyl-CoA in the cytosol. hypothetical protein YdiF, encoded by LF82_2872.

L-rhamnose degradation II
- (S)-lactaldehyde + H2O + NAD+ -> (S)-lactate + NADH + 2 H+ in the cytosol. aldehyde dehydrogenase A, encoded by LF82_0064.

L-lactaldehyde degradation (aerobic)
- (S)-lactaldehyde + H2O + NAD+ -> (S)-lactate + NADH + 2 H+ in the cytosol. aldehyde dehydrogenase A, encoded by LF82_0064.

L-lactaldehyde degradation (anaerobic)
- (S)-propane-1,2-diol + NAD+ <-> (S)-lactaldehyde + NADH + H+ in the cytosol. lactaldehyde reductase, encoded by LF82_0772.

(Kdo)2-lipid A biosynthesis I
- a dodecanoyl-[acp] + α-Kdo-(2->4)-α-Kdo-(2->6)-lipid IVA (E. coli) -> α-Kdo-(2->4)-α-Kdo-(2->6)-(lauroyl)-lipid IVA (E. coli) + a soluble [acyl-carrier protein] in the cytosol. lauroyl acyltransferase, encoded by LF82_1230.
- a myristoyl-[acp] + α-Kdo-(2->4)-α-Kdo-(2->6)-(lauroyl)-lipid IVA (E. coli) -> α-D-Kdo-(2→4)-α-D-Kdo-(2→6)-lipid A (E. coli) + a soluble [acyl-carrier protein] in the cytosol. myristoyl acyltransferase; (KDO)2-(lauroyl)-lipid IVA acyltransferase, encoded by LF82_1231.

N-end rule pathway I (prokaryotic)
- an L-leucyl-[tRNALeu] + an N-terminal L-lysyl-[protein] -> a [protein] N-terminal L-leucyl-L-lysine + H+ + a tRNALeu in the cytosol. leucyl, phenylalanyl-tRNA-protein transferase, encoded by LF82_0006.
- an L-leucyl-[tRNALeu] + an N-terminal arginyl-[protein] -> a [protein] N-terminal L-leucyl-L-arginine + a tRNALeu + H+ in the cytosol. leucyl, phenylalanyl-tRNA-protein transferase, encoded by LF82_0006.

PWY0-1601
- L-lysine + H+ -> cadaverine + CO2 in the cytosol. CadA, subunit of lysine decarboxylase, encoded by (LF82_1172) or (LF82_0254).

L-lysine degradation I
- L-lysine + H+ -> cadaverine + CO2 in the cytosol. CadA, subunit of lysine decarboxylase, encoded by (LF82_1172) or (LF82_0254).
- 5-aminopentanal + NAD+ + H2O -> 5-aminopentanoate + NADH + 2 H+ in the cytosol. hypothetical protein YgaF, encoded by (LF82_0220) or (LF82_3127).

desferrioxamine E biosynthesis
- L-lysine + H+ -> cadaverine + CO2 in the cytosol. CadA, subunit of lysine decarboxylase, encoded by (LF82_1172) or (LF82_0254).

bisucaberin biosynthesis
- L-lysine + H+ -> cadaverine + CO2 in the cytosol. CadA, subunit of lysine decarboxylase, encoded by (LF82_1172) or (LF82_0254).

L-lysine degradation X
- L-lysine + H+ -> cadaverine + CO2 in the cytosol. CadA, subunit of lysine decarboxylase, encoded by (LF82_1172) or (LF82_0254).
- 5-aminopentanal + NAD+ + H2O -> 5-aminopentanoate + NADH + 2 H+ in the cytosol. hypothetical protein YgaF, encoded by (LF82_0220) or (LF82_3127).

desferrioxamine B biosynthesis
- L-lysine + H+ -> cadaverine + CO2 in the cytosol. CadA, subunit of lysine decarboxylase, encoded by (LF82_1172) or (LF82_0254).

aminopropylcadaverine biosynthesis
- L-lysine + H+ -> cadaverine + CO2 in the cytosol. CadA, subunit of lysine decarboxylase, encoded by (LF82_1172) or (LF82_0254).

lupanine biosynthesis
- L-lysine + H+ -> cadaverine + CO2 in the cytosol. CadA, subunit of lysine decarboxylase, encoded by (LF82_1172) or (LF82_0254).

mupirocin biosynthesis
- malonyl-CoA + a soluble [acyl-carrier protein] -> CoA + a malonyl-[acp] in the cytosol. putative transacylase, encoded by LF82_0606.

fatty acid biosynthesis (plant mitochondria)
- malonyl-CoA + a soluble [acyl-carrier protein] -> CoA + a malonyl-[acp] in the cytosol. putative transacylase, encoded by LF82_0606.

fatty acid biosynthesis initiation I
- acetyl-CoA + a [carboxyl-carrier protein dimer]-N6-carboxybiotinyl-L-lysine -> malonyl-CoA + a [biotin carboxyl-carrier-protein dimer]-N6-biotinyl-L-lysine in the cytosol. acetyl-coenzyme A carboxylase carboxyl transferase subunit beta, encoded by (LF82_0011) or (LF82_0008).
- malonyl-CoA + a soluble [acyl-carrier protein] -> CoA + a malonyl-[acp] in the cytosol. putative transacylase, encoded by LF82_0606.

D-xylose degradation IV
- glyoxylate + acetyl-CoA + H2O -> H+ + (S)-malate + CoA in the cytosol. malate synthase G, encoded by (LF82_0829) or (LF82_0013).

crotonyl-CoA/ethylmalonyl-CoA/hydroxybutyryl-CoA cycle (engineered)
- glyoxylate + acetyl-CoA + H2O -> H+ + (S)-malate + CoA in the cytosol. malate synthase G, encoded by (LF82_0829) or (LF82_0013).
- (R)-methylmalonyl-CoA <-> succinyl-CoA in the cytosol. putative conserved protein, encoded by LF82_453.

L-arabinose degradation IV
- glyoxylate + acetyl-CoA + H2O -> H+ + (S)-malate + CoA in the cytosol. malate synthase G, encoded by (LF82_0829) or (LF82_0013).

mandelate degradation I
- (R)-mandelate -> (S)-mandelate in the cytosol. hypothetical protein YfaW, encoded by (LF82_2027) or (LF82_3043).

mannitol degradation I
- D-mannitol 1-phosphate + NAD+ <-> H+ + β-D-fructofuranose 6-phosphate + NADH in the cytosol. mannitol-1-phosphate 5-dehydrogenase, encoded by LF82_1407.

beta-1,4-D-mannosyl-N-acetyl-D-glucosamine degradation
- α-D-mannose 1-phosphate <-> D-mannopyranose 6-phosphate in the cytosol. phosphomannomutase, encoded by (LF82_0346) or (LF82_2649).
- D-mannopyranose 6-phosphate <-> β-D-fructofuranose 6-phosphate in the cytosol. mannose-6-phosphate isomerase, encoded by LF82_1270.

D-mannose degradation I
- an [HPr protein]-Nπ-phospho-L-histidine [cytosol] + D-Mannose [extracellular] -> D-mannopyranose 6-phosphate [cytosol] + an [HPr]-L-histidine [cytosol]. PTS system, cellobiose-specific IIB component, encoded by (LF82_0747) or (LF82_569) or (LF82_0291) or (LF82_585) or (LF82_0750) or (LF82_570) or (LF82_0743) or (LF82_257) or (LF82_722) or (LF82_2171) or (LF82_635) or (LF82_775 and LF82_796) or (LF82_0809) or (LF82_0751) or (LF82_0808 and LF82_323) or (LF82_0742) or (LF82_1423) or (LF82_2170) or (LF82_325 and LF82_536 and LF82_322) or (LF82_1767) or (LF82_1272) or (LF82_255) or (LF82_0328) or (LF82_0047) or (LF82_1771) or (LF82_1267) or (LF82_0327) or (LF82_0045) or (LF82_0227) or (LF82_1768) or (LF82_0051) or (LF82_0046) or (LF82_1443) or (LF82_2479) or (LF82_514) or (LF82_1770) or (LF82_326 and LF82_535) or (LF82_0292) or (LF82_2173) or (LF82_0159) or (LF82_450) or (LF82_256) or (LF82_0746) or (LF82_0357) or (LF82_1406) or (LF82_0748) or (LF82_0810) or (LF82_1271) or (LF82_0290) or (LF82_1273) or (LF82_0749).
- D-mannopyranose 6-phosphate <-> β-D-fructofuranose 6-phosphate in the cytosol. mannose-6-phosphate isomerase, encoded by LF82_1270.

beta-(1,4)-mannan degradation
- α-D-mannose 1-phosphate <-> D-mannopyranose 6-phosphate in the cytosol. phosphomannomutase, encoded by (LF82_0346) or (LF82_2649).
- D-mannopyranose 6-phosphate <-> β-D-fructofuranose 6-phosphate in the cytosol. mannose-6-phosphate isomerase, encoded by LF82_1270.

1,5-anhydrofructose degradation
- D-mannopyranose 6-phosphate <-> β-D-fructofuranose 6-phosphate in the cytosol. mannose-6-phosphate isomerase, encoded by LF82_1270.
- D-glucopyranose 6-phosphate <-> β-D-fructofuranose 6-phosphate in the cytosol. glucose-6-phosphate isomerase, encoded by LF82_1629.

mannitol degradation II
- D-mannopyranose 6-phosphate <-> β-D-fructofuranose 6-phosphate in the cytosol. mannose-6-phosphate isomerase, encoded by LF82_1270.

PWY3O-1743
- D-mannopyranose 6-phosphate <-> β-D-fructofuranose 6-phosphate in the cytosol. mannose-6-phosphate isomerase, encoded by LF82_1270.

mannitol biosynthesis
- D-mannopyranose 6-phosphate <-> β-D-fructofuranose 6-phosphate in the cytosol. mannose-6-phosphate isomerase, encoded by LF82_1270.

L-cysteine degradation III
- 2-oxo-3-sulfanylpropanoate + a reduced thioredoxin -> pyruvate + hydrogen sulfide + an oxidized thioredoxin in the cytosol. 3-mercaptopyruvate:cyanide sulfurtransferase, encoded by LF82_2180.

L-histidine degradation III
- a 5,10-methenyltetrahydrofolate + H2O <-> an N10-formyltetrahydrofolate + H+ in the cytosol. 5,10-methylene-tetrahydrofolate dehydrogenase; 5,10-methylene-tetrahydrofolate cyclohydrolase, encoded by LF82_0724.

conversion of succinate to propanoate
- (R)-methylmalonyl-CoA <-> succinyl-CoA in the cytosol. putative conserved protein, encoded by LF82_453.

propanoyl CoA degradation I
- (R)-methylmalonyl-CoA <-> succinyl-CoA in the cytosol. putative conserved protein, encoded by LF82_453.

S-methyl-5'-thioadenosine degradation IV
- S-methyl-5'-thioadenosine + H2O -> 5-(methylsulfanyl)-D-ribose + adenine in the cytosol. methylthioadenosine nucleosidase, encoded by LF82_1409.

S-methyl-5'-thioadenosine degradation I
- S-methyl-5'-thioadenosine + H2O -> 5-(methylsulfanyl)-D-ribose + adenine in the cytosol. methylthioadenosine nucleosidase, encoded by LF82_1409.

catechol degradation to beta-ketoadipate
- cis,cis-muconate + H+ -> (+)-muconolactone in the cytosol. starvation sensing protein RspA, encoded by LF82_2028.

myo-inositol biosynthesis
- H2O + 1D-myo-inositol 3-monophosphate -> myo-inositol + phosphate in the cytosol. inositol monophosphatase, encoded by LF82_2207.

peptidoglycan biosynthesis I (meso-diaminopimelate containing)
- UDP-N-acetyl-α-D-muramoyl-L-alanyl-γ-D-glutamyl-meso-2,6-diaminopimeloyl-D-alanyl-D-alanine + di-trans,octa-cis-undecaprenyl phosphate -> undecaprenyldiphospho-N-acetylmuramoyl-L-alanyl-γ-D-glutamyl-meso-2,6-diaminopimeloyl-D-alanyl-D-alanine + UMP in the cytosol. UDP-N-acetylmuramoyl-L-alanyl-D-glutamyl-meso-2,6-diaminopimelyl-D-alanyl-D-alanine:undecaprenyl-phosphate transferase, encoded by LF82_1388.
- undecaprenyldiphospho-N-acetylmuramoyl-L-alanyl-γ-D-glutamyl-meso-2,6-diaminopimeloyl-D-alanyl-D-alanine + UDP-N-acetyl-α-D-glucosamine <-> H+ + ditrans,octacis-undecaprenyldiphospho-[(N-acetyl-β-D-glucosaminyl)-(1,4)-]-N-acetyl-α-D-muramoyl-L-alanyl-γ-D-glutamyl-meso-2,6-diaminopimeloyl-D-alanyl-D-alanine + UDP in the cytosol. UDP-N-acetyl-D-glucosamine:N-acetylmuramoyl-L-alanyl-D-glutamyl-meso-2,6-diaminopimelyl-D-alanyl-D-alanine-diphosphoundecaprenol 4-β-N-acetylglucosaminlytransferase, encoded by LF82_1421.

NAD phosphorylation and transhydrogenation
- NAD+ + ATP -> H+ + NADP+ + ADP in the cytosol. probable inorganic polyphosphate/ATP-NAD kinase, encoded by LF82_1437.
- NADPH [cytosol] + NAD+ [cytosol] + H+ [cytosol] <-> NADP+ [cytosol] + NADH [cytosol] + H+ [extracellular]. pyridine nucleotide transhydrogenase, encoded by (LF82_1680) or (LF82_1679).

mitochondrial NADPH production (yeast)
- NAD+ + ATP -> H+ + NADP+ + ADP in the cytosol. probable inorganic polyphosphate/ATP-NAD kinase, encoded by LF82_1437.

NAD phosphorylation and dephosphorylation
- NAD+ + ATP -> H+ + NADP+ + ADP in the cytosol. probable inorganic polyphosphate/ATP-NAD kinase, encoded by LF82_1437.
- NADPH [cytosol] + NAD+ [cytosol] + H+ [cytosol] <-> NADP+ [cytosol] + NADH [cytosol] + H+ [extracellular]. pyridine nucleotide transhydrogenase, encoded by (LF82_1680) or (LF82_1679).

PWY-8148
- NAD+ + ATP -> H+ + NADP+ + ADP in the cytosol. probable inorganic polyphosphate/ATP-NAD kinase, encoded by LF82_1437.

NADH to cytochrome bd oxidase electron transfer I
- 5 H+ [cytosol] + a ubiquinone [cytosol] + NADH [cytosol] <-> 4 H+ [extracellular] + NAD+ [cytosol] + an ubiquinol [cytosol]. NADH dehydrogenase I, encoded by (LF82_1548) or (LF82_1549) or (LF82_1545) or (LF82_1542) or (LF82_2669) or (LF82_0021) or (LF82_1473) or (LF82_1539) or (LF82_1541) or (LF82_1551) or (LF82_1546) or (LF82_1550) or (LF82_1547) or (LF82_1543) or (LF82_484) or (LF82_1544) or (LF82_1540).
- 2 an ubiquinol [cytosol] + dioxygen [cytosol] + 4 H+ [cytosol] -> 2 a ubiquinone [cytosol] + 4 H+ [extracellular] + 2 H2O [cytosol]. cytochrome d terminal oxidase, encoded by (LF82_0401) or (LF82_0102) or (LF82_0101) or (LF82_0400).

NADH to cytochrome bo oxidase electron transfer I
- 5 H+ [cytosol] + a ubiquinone [cytosol] + NADH [cytosol] <-> 4 H+ [extracellular] + NAD+ [cytosol] + an ubiquinol [cytosol]. NADH dehydrogenase I, encoded by (LF82_1548) or (LF82_1549) or (LF82_1545) or (LF82_1542) or (LF82_2669) or (LF82_0021) or (LF82_1473) or (LF82_1539) or (LF82_1541) or (LF82_1551) or (LF82_1546) or (LF82_1550) or (LF82_1547) or (LF82_1543) or (LF82_484) or (LF82_1544) or (LF82_1540).
- dioxygen [cytosol] + 5 H+ [cytosol] + 2 an ubiquinol [cytosol] -> 2 H2O [cytosol] + 2 a ubiquinone [cytosol] + 5 H+ [extracellular]. cytochrome o ubiquinol oxidase C subunit, encoded by (LF82_0407) or (LF82_0408).

NAD salvage pathway III (to nicotinamide riboside)
- NAD+ + H2O -> AMP + β-nicotinamide D-ribonucleotide + 2 H+ in the cytosol. NADH pyrophosphatase, encoded by LF82_1530.
- β-nicotinamide D-ribonucleotide + H2O -> 1-(β-D ribofuranosyl)nicotinamide + phosphate in the cytosol. UDP-sugar hydrolase (5'-nucleotidase), encoded by (LF82_626) or (LF82_623) or (LF82_2386).

aldoxime degradation
- nicotinamide + H2O -> ammonium + nicotinate in the cytosol. pyrazinamidase/nicotinamidase, encoded by (LF82_1676) or (LF82_595).

nitrate reduction V (assimilatory)
- H+ + nitrate + NADPH -> nitrite + NADP+ + H2O in the cytosol. cytochrome c protein, subunit of nitrate reductase, periplasmic, encoded by (LF82_1457) or (LF82_1469) or (LF82_1472) or (LF82_1455) or (LF82_1460) or (LF82_1461) or (LF82_1452) or (LF82_1462) or (LF82_1459) or (LF82_1468) or (LF82_1458) or (LF82_1453) or (LF82_1454) or (LF82_1471).
- nitrite + 3 NAD(P)H + 5 H+ -> ammonium + 3 NAD(P)+ + 2 H2O in the cytosol. nitrite reductase [NAD(P)H], encoded by (LF82_1497) or (LF82_1495).

nitrifier denitrification
- nitrite + a reduced c-type cytochrome + 2 H+ -> nitric oxide + H2O + an oxidized c-type cytochrome in the cytosol. FtsI suppressor, encoded by LF82_2204.

nitrate reduction VII (denitrification)
- nitrite + a reduced c-type cytochrome + 2 H+ -> nitric oxide + H2O + an oxidized c-type cytochrome in the cytosol. FtsI suppressor, encoded by LF82_2204.

nitrite-dependent anaerobic methane oxidation
- nitrite + a reduced c-type cytochrome + 2 H+ -> nitric oxide + H2O + an oxidized c-type cytochrome in the cytosol. FtsI suppressor, encoded by LF82_2204.

ammonia oxidation II (anaerobic)
- nitrite + a reduced c-type cytochrome + 2 H+ -> nitric oxide + H2O + an oxidized c-type cytochrome in the cytosol. FtsI suppressor, encoded by LF82_2204.

nitrogen fixation I (ferredoxin)
- 8 a reduced ferredoxin [iron-sulfur] cluster + N2 + 16 ATP + 16 H2O -> 2 ammonium + 16 ADP + 16 phosphate + 6 H+ + 8 an oxidized ferredoxin [iron-sulfur] cluster + H2 in the cytosol. putative ATPase, encoded by LF82_1397.

L-cysteine biosynthesis VI (reverse transsulfuration)
- O-succinyl-L-homoserine + L-cysteine <-> L-cystathionine + H+ + succinate in the cytosol. cystathionine gamma-synthase, encoded by LF82_1318.
- S-ribosyl-L-homocysteine -> L-homocysteine + autoinducer 2 in the cytosol. S-ribosylhomocysteinase, encoded by LF82_1237.

L-citrulline degradation
- carbamate + ATP <-> carbamoyl phosphate + ADP in the cytosol. carbamate kinase, encoded by (LF82_2569) or (LF82_2518) or (LF82_0265) or (LF82_716) or (LF82_591) or (LF82_0266) or (LF82_3644).
- L-ornithine + carbamoyl phosphate <-> H+ + L-citrulline + phosphate in the cytosol. ornithine carbamoyltransferase, encoded by (LF82_0123) or (LF82_715).

putrescine biosynthesis III
- H+ + L-ornithine -> CO2 + putrescine in the cytosol. lysine decarboxylase, constitutive, encoded by (LF82_1172) or (LF82_2162).

superpathway of ornithine degradation
- H+ + L-ornithine -> CO2 + putrescine in the cytosol. lysine decarboxylase, constitutive, encoded by (LF82_1172) or (LF82_2162).

L-arginine degradation I (arginase pathway)
- L-ornithine + 2-oxoglutarate <-> L-glutamate + L-glutamate-5-semialdehyde in the cytosol. Ornithine--oxo-glutarate aminotransferase, encoded by LF82_3225.
- L-glutamate-5-semialdehyde + H2O + NAD+ -> L-glutamate + NADH + 2 H+ in the cytosol. delta-1-pyrroline-5-carboxylate dehydrogenase, encoded by LF82_1787.

L-proline biosynthesis III
- L-ornithine + 2-oxoglutarate <-> L-glutamate + L-glutamate-5-semialdehyde in the cytosol. Ornithine--oxo-glutarate aminotransferase, encoded by LF82_3225.
- (S)-1-pyrroline-5-carboxylate + NAD(P)H + 2 H+ -> L-proline + NAD(P)+ in the cytosol. pyrroline-5-carboxylate reductase, encoded by LF82_1728.

L-arginine degradation VI (arginase 2 pathway)
- L-ornithine + 2-oxoglutarate <-> L-glutamate + L-glutamate-5-semialdehyde in the cytosol. Ornithine--oxo-glutarate aminotransferase, encoded by LF82_3225.
- (S)-1-pyrroline-5-carboxylate + NAD(P)H + 2 H+ -> L-proline + NAD(P)+ in the cytosol. pyrroline-5-carboxylate reductase, encoded by LF82_1728.

methylgallate degradation
- oxaloacetate + H+ -> pyruvate + CO2 in the cytosol. NADP-dependent malate dehydrogenase, encoded by (LF82_1254) or (LF82_1255).

syringate degradation
- oxaloacetate + H+ -> pyruvate + CO2 in the cytosol. NADP-dependent malate dehydrogenase, encoded by (LF82_1254) or (LF82_1255).

protocatechuate degradation I (meta-cleavage pathway)
- oxaloacetate + H+ -> pyruvate + CO2 in the cytosol. NADP-dependent malate dehydrogenase, encoded by (LF82_1254) or (LF82_1255).

chloramphenicol biosynthesis
- chorismate + L-glutamine <-> 4-amino-4-deoxychorismate + L-glutamate in the cytosol. para-aminobenzoate synthase component I, encoded by (LF82_1586) or (LF82_1587).

phosphopantothenate biosynthesis II
- (R)-pantothenate + ATP -> H+ + (R)-4'-phosphopantothenate + ADP in the cytosol. hypothetical protein YggC, encoded by (LF82_3182) or (LF82_0330).

superpathway of coenzyme A biosynthesis III (mammals)
- (R)-pantothenate + ATP -> H+ + (R)-4'-phosphopantothenate + ADP in the cytosol. hypothetical protein YggC, encoded by (LF82_3182) or (LF82_0330).

Methanobacterium thermoautotrophicum biosynthetic metabolism
- phosphoenolpyruvate + hydrogencarbonate -> phosphate + oxaloacetate in the cytosol. phosphoenolpyruvate carboxylase subunit, encoded by LF82_1696.

CO2 fixation into oxaloacetate (anaplerotic)
- phosphoenolpyruvate + hydrogencarbonate -> phosphate + oxaloacetate in the cytosol. phosphoenolpyruvate carboxylase subunit, encoded by LF82_1696.
- hydrogencarbonate + H+ <-> CO2 + H2O in the cytosol. carnitine operon protein CaiE, encoded by (LF82_0261) or (LF82_0264) or (LF82_2744).

D-sorbitol biosynthesis I
- D-glucopyranose 6-phosphate <-> β-D-fructofuranose 6-phosphate in the cytosol. glucose-6-phosphate isomerase, encoded by LF82_1629.

sucrose biosynthesis III
- D-glucopyranose 6-phosphate <-> β-D-fructofuranose 6-phosphate in the cytosol. glucose-6-phosphate isomerase, encoded by LF82_1629.

chitin biosynthesis
- α-D-glucopyranose 1-phosphate <-> D-glucopyranose 6-phosphate in the cytosol. phosphoglucomutase, encoded by LF82_1632.
- D-glucopyranose 6-phosphate <-> β-D-fructofuranose 6-phosphate in the cytosol. glucose-6-phosphate isomerase, encoded by LF82_1629.

L-cysteine biosynthesis IX (Trichomonas vaginalis)
- 3-phospho-D-glycerate + NAD+ <-> H+ + 3-phosphooxypyruvate + NADH in the cytosol. 2-hydroxyacid dehydrogenase, encoded by (LF82_447) or (LF82_0825) or (LF82_447) or (LF82_2115).
- O-phospho-L-serine + 2-oxoglutarate <-> L-glutamate + 3-phosphooxypyruvate in the cytosol. phosphoserine aminotransferase, encoded by LF82_2117.

cardiolipin biosynthesis II
- a CDP-diacylglycerol + sn-glycerol 3-phosphate -> CMP + 1-(3-sn-phosphatidyl)-sn-glycerol 3-phosphate + H+ in the cytosol. hypothetical protein YnjF, encoded by (LF82_3589) or (LF82_3552) or (LF82_1635).
- 1-(3-sn-phosphatidyl)-sn-glycerol 3-phosphate + H2O -> an L-1-phosphatidyl-sn-glycerol + phosphate in the cytosol. hypothetical protein, encoded by (LF82_1634) or (LF82_3022) or (LF82_1633).

phosphatidylglycerol biosynthesis II (non-plastidic)
- a CDP-diacylglycerol + sn-glycerol 3-phosphate -> CMP + 1-(3-sn-phosphatidyl)-sn-glycerol 3-phosphate + H+ in the cytosol. hypothetical protein YnjF, encoded by (LF82_3589) or (LF82_3552) or (LF82_1635).
- 1-(3-sn-phosphatidyl)-sn-glycerol 3-phosphate + H2O -> an L-1-phosphatidyl-sn-glycerol + phosphate in the cytosol. hypothetical protein, encoded by (LF82_1634) or (LF82_3022) or (LF82_1633).

phosphatidylglycerol biosynthesis I (plastidic)
- a CDP-diacylglycerol + sn-glycerol 3-phosphate -> CMP + 1-(3-sn-phosphatidyl)-sn-glycerol 3-phosphate + H+ in the cytosol. hypothetical protein YnjF, encoded by (LF82_3589) or (LF82_3552) or (LF82_1635).
- 1-(3-sn-phosphatidyl)-sn-glycerol 3-phosphate + H2O -> an L-1-phosphatidyl-sn-glycerol + phosphate in the cytosol. hypothetical protein, encoded by (LF82_1634) or (LF82_3022) or (LF82_1633).

cardiolipin biosynthesis III
- a CDP-diacylglycerol + sn-glycerol 3-phosphate -> CMP + 1-(3-sn-phosphatidyl)-sn-glycerol 3-phosphate + H+ in the cytosol. hypothetical protein YnjF, encoded by (LF82_3589) or (LF82_3552) or (LF82_1635).
- 1-(3-sn-phosphatidyl)-sn-glycerol 3-phosphate + H2O -> an L-1-phosphatidyl-sn-glycerol + phosphate in the cytosol. hypothetical protein, encoded by (LF82_1634) or (LF82_3022) or (LF82_1633).

cardiolipin biosynthesis I
- a CDP-diacylglycerol + sn-glycerol 3-phosphate -> CMP + 1-(3-sn-phosphatidyl)-sn-glycerol 3-phosphate + H+ in the cytosol. hypothetical protein YnjF, encoded by (LF82_3589) or (LF82_3552) or (LF82_1635).
- 1-(3-sn-phosphatidyl)-sn-glycerol 3-phosphate + H2O -> an L-1-phosphatidyl-sn-glycerol + phosphate in the cytosol. hypothetical protein, encoded by (LF82_1634) or (LF82_3022) or (LF82_1633).

sulfoacetaldehyde degradation I
- phosphate + acetyl-CoA <-> acetyl phosphate + CoA in the cytosol. phosphate acetyltransferase, encoded by (LF82_0583) or (LF82_1763).

sulfolactate degradation II
- phosphate + acetyl-CoA <-> acetyl phosphate + CoA in the cytosol. phosphate acetyltransferase, encoded by (LF82_0583) or (LF82_1763).

phosphatidylethanolamine biosynthesis I
- a CDP-diacylglycerol + L-serine -> CMP + a 3-sn-phosphatidyl-L-serine + H+ in the cytosol. CDP-diacylglycerol--serine O-phosphatidyltransferase (phophatidylserine synthase), encoded by LF82_1758.
- a 3-sn-phosphatidyl-L-serine + H+ -> an L-1-phosphatidylethanolamine + CO2 in the cytosol. phosphatidylserine decarboxylase; phospholipid synthesis, encoded by LF82_1745.

superpathway of phospholipid biosynthesis II (plants)
- a CDP-diacylglycerol + L-serine -> CMP + a 3-sn-phosphatidyl-L-serine + H+ in the cytosol. CDP-diacylglycerol--serine O-phosphatidyltransferase (phophatidylserine synthase), encoded by LF82_1758.

3-phosphoinositide degradation
- a 1-phosphatidyl-1D-myo-inositol 4,5-bisphosphate + H2O -> a 1-phosphatidyl-1D-myo-inositol 4-phosphate + phosphate in the cytosol. cell division protein ZipA, encoded by LF82_3721.

starch degradation V
- α-D-glucopyranose 1-phosphate <-> D-glucopyranose 6-phosphate in the cytosol. phosphoglucomutase, encoded by LF82_1632.
- a maltodextrin + D-glucopyranose <-> a maltodextrin + maltose in the cytosol. 4-α-glucosyltransferase, encoded by LF82_1264.

CDP-6-deoxy-D-gulose biosynthesis
- α-D-glucopyranose 1-phosphate <-> D-glucopyranose 6-phosphate in the cytosol. phosphoglucomutase, encoded by LF82_1632.

starch degradation III
- α-D-glucopyranose 1-phosphate <-> D-glucopyranose 6-phosphate in the cytosol. phosphoglucomutase, encoded by LF82_1632.

phospholipases
- a phosphatidylcholine + H2O -> a 2-acyl-sn-glycero-3-phosphocholine + a fatty acid + H+ in the cytosol. phospholipase A1 precursor, encoded by LF82_1669.

phosphatidylcholine acyl editing
- a phosphatidylcholine + H2O -> a 2-acyl-sn-glycero-3-phosphocholine + a fatty acid + H+ in the cytosol. phospholipase A1 precursor, encoded by LF82_1669.
- a long-chain fatty acid + CoA + ATP -> a long-chain fatty acyl-CoA + diphosphate + AMP in the cytosol. long chain fatty acid CoA-ligase, encoded by (LF82_0615) or (LF82_3120).

L-phenylalanine biosynthesis III (cytosolic, plants)
- H+ + prephenate <-> 3-phenyl-2-oxopropanoate + H2O + CO2 in the cytosol. bifunctional chorismate mutase/prephenate dehydratase, encoded by (LF82_2338) or (LF82_1636).
- L-tyrosine + 3-phenyl-2-oxopropanoate <-> 3-(4-hydroxyphenyl)pyruvate + L-phenylalanine in the cytosol. aromatic-amino-acid aminotransferase, encoded by LF82_2339.

3-dimethylallyl-4-hydroxybenzoate biosynthesis
- prephenate + NAD+ -> 3-(4-hydroxyphenyl)pyruvate + CO2 + NADH in the cytosol. bifunctional chorismate mutase/prephenate dehydratase, encoded by LF82_2338.

(S)-propane-1,2-diol degradation
- propanoate + ATP <-> propanoyl phosphate + ADP in the cytosol. acetate kinase, encoded by (LF82_2233) or (LF82_0017).

PRPP biosynthesis
- ATP + D-ribose 5-phosphate <-> H+ + AMP + 5-phospho-α-D-ribose 1-diphosphate in the cytosol. ribose-phosphate pyrophosphokinase, encoded by LF82_1744.

4-amino-2-methyl-5-diphosphomethylpyrimidine biosynthesis
- 4-amino-2-methyl-5-(phosphooxymethyl)pyrimidine + ATP -> 4-amino-2-methyl-5-(diphosphooxymethyl)pyrimidine + ADP in the cytosol. phosphomethylpyrimidine kinase, encoded by LF82_2247.

hydroxymethylpyrimidine salvage
- 4-amino-2-methyl-5-(phosphooxymethyl)pyrimidine + ATP -> 4-amino-2-methyl-5-(diphosphooxymethyl)pyrimidine + ADP in the cytosol. phosphomethylpyrimidine kinase, encoded by LF82_2247.

pyruvate fermentation to acetate VII
- 2 an oxidized ferredoxin [iron-sulfur] cluster + pyruvate + CoA <-> acetyl-CoA + CO2 + 2 a reduced ferredoxin [iron-sulfur] cluster + H+ in the cytosol. putative electron transport protein YccM, encoded by LF82_2692.

pyruvate fermentation to acetate I
- 2 an oxidized ferredoxin [iron-sulfur] cluster + pyruvate + CoA <-> acetyl-CoA + CO2 + 2 a reduced ferredoxin [iron-sulfur] cluster + H+ in the cytosol. putative electron transport protein YccM, encoded by LF82_2692.

PWY-8189
- 2 an oxidized ferredoxin [iron-sulfur] cluster + pyruvate + CoA <-> acetyl-CoA + CO2 + 2 a reduced ferredoxin [iron-sulfur] cluster + H+ in the cytosol. putative electron transport protein YccM, encoded by LF82_2692.

pyruvate fermentation to acetate III
- 2 an oxidized ferredoxin [iron-sulfur] cluster + pyruvate + CoA <-> acetyl-CoA + CO2 + 2 a reduced ferredoxin [iron-sulfur] cluster + H+ in the cytosol. putative electron transport protein YccM, encoded by LF82_2692.

PWY-8275
- 2 an oxidized ferredoxin [iron-sulfur] cluster + pyruvate + CoA <-> acetyl-CoA + CO2 + 2 a reduced ferredoxin [iron-sulfur] cluster + H+ in the cytosol. putative electron transport protein YccM, encoded by LF82_2692.

reductive monocarboxylic acid cycle
- 2 an oxidized ferredoxin [iron-sulfur] cluster + pyruvate + CoA <-> acetyl-CoA + CO2 + 2 a reduced ferredoxin [iron-sulfur] cluster + H+ in the cytosol. putative electron transport protein YccM, encoded by LF82_2692.
- formate + acetyl-CoA <-> pyruvate + CoA in the cytosol. hypothetical protein, encoded by (LF82_2650) or (LF82_1624) or (LF82_1622) or (LF82_2234).